Vibrio-natriegens-CCUG16371-LB-M9 (27410/27410-2020-group-project-group-7_vibrio-natriegens): Transport, Inner Membrane (part 1 of 2)
Organism: Vibrio natriegens
246 reactions and 211 genes.
The model file names no subsystems; reactions are grouped by the subsystem or pathway that their identifiers have in BiGG, VMH, KEGG or MetaCyc, so a group may be only a fragment of its pathway.

reaction | equation | compartment | EC | gene rule | PMID
12DGR161tipp: 1,2 diacylglycerol transport via flipping (periplasm to cytoplasm, n-C16:1) | 1,2-Diacyl-sn-glycerol (dihexadec-9-enoyl, n-C16:1) [periplasm] => 1,2-Diacyl-sn-glycerol (dihexadec-9-enoyl, n-C16:1) [cytosol] | several | - | - | -
12DGR181tipp: 1,2 diacylglycerol transport via flipping (periplasm to cytoplasm, n-C18:1) | 1,2-Diacyl-sn-glycerol (dioctadec-11-enoyl, n-C18:1) [periplasm] => 1,2-Diacyl-sn-glycerol (dioctadec-11-enoyl, n-C18:1) [cytosol] | several | - | - | -
14GLUCANabcpp: 1,4-alpha-D-glucan transport via ABC system (periplasm) | ATP [cytosol] + H2O [cytosol] + 1,4-alpha-D-glucan [periplasm] => 1,4-alpha-D-glucan [cytosol] + ADP [cytosol] + H+ [cytosol] + Phosphate [cytosol] | several | - | (WP_014234864.1 and WP_065303927.1) or (WP_014234862.1 and WP_014234863.1 and WP_014234864.1 and WP_065303927.1) | -
2AGPE120tipp: 2-Acyl-sn-glycero-3-phosphoethanolamine (n-C12:0) transporter via facilitated diffusion (periplasm) | 2-Acyl-sn-glycero-3-phosphoethanolamine (n-C12:0) [periplasm] => 2-Acyl-sn-glycero-3-phosphoethanolamine (n-C12:0) [cytosol] | several | - | - | -
2AGPE140tipp: 2-Acyl-sn-glycero-3-phosphoethanolamine (n-C14:0) transporter via facilitated diffusion (periplasm) | 2-Acyl-sn-glycero-3-phosphoethanolamine (n-C14:0) [periplasm] => 2-Acyl-sn-glycero-3-phosphoethanolamine (n-C14:0) [cytosol] | several | - | - | -
2AGPE141tipp: 2-Acyl-sn-glycero-3-phosphoethanolamine (n-C14:1) transporter via facilitated diffusion (periplasm) | 2-Acyl-sn-glycero-3-phosphoethanolamine (n-C14:1) [periplasm] => 2-Acyl-sn-glycero-3-phosphoethanolamine (n-C14:1) [cytosol] | several | - | - | -
2AGPE161tipp: 2-Acyl-sn-glycero-3-phosphoethanolamine (n-C16:1) transporter via facilitated diffusion (periplasm) | 2-Acyl-sn-glycero-3-phosphoethanolamine (n-C16:1) [periplasm] => 2-Acyl-sn-glycero-3-phosphoethanolamine (n-C16:1) [cytosol] | several | - | - | -
2AGPE181tipp: 2-Acyl-sn-glycero-3-phosphoethanolamine (n-C18:1) transporter via facilitated diffusion (periplasm) | 2-Acyl-sn-glycero-3-phosphoethanolamine (n-C18:1) [periplasm] => 2-Acyl-sn-glycero-3-phosphoethanolamine (n-C18:1) [cytosol] | several | - | - | -
2AGPG120tipp: 2-Acyl-sn-glycero-3-phosphoglycerol (n-C12:0) transporter via facilitated diffusion (periplasm) | 2-Acyl-sn-glycero-3-phosphoglycerol (n-C12:0) [periplasm] => 2-Acyl-sn-glycero-3-phosphoglycerol (n-C12:0) [cytosol] | several | - | - | -
2AGPG140tipp: 2-Acyl-sn-glycero-3-phosphoglycerol (n-C14:0) transporter via facilitated diffusion (periplasm) | 2-Acyl-sn-glycero-3-phosphoglycerol (n-C14:0) [periplasm] => 2-Acyl-sn-glycero-3-phosphoglycerol (n-C14:0) [cytosol] | several | - | - | -
2AGPG141tipp: 2-Acyl-sn-glycero-3-phosphoglycerol (n-C14:1) transporter via facilitated diffusion (periplasm) | 2-Acyl-sn-glycero-3-phosphoglycerol (n-C14:1) [periplasm] => 2-Acyl-sn-glycero-3-phosphoglycerol (n-C14:1) [cytosol] | several | - | - | -
2AGPG160tipp: 2-Acyl-sn-glycero-3-phosphoglycerol (n-C16:0) transporter via facilitated diffusion (periplasm) | 2-Acyl-sn-glycero-3-phosphoglycerol (n-C16:0) [periplasm] => 2-Acyl-sn-glycero-3-phosphoglycerol (n-C16:0) [cytosol] | several | - | - | -
2AGPG161tipp: 2-Acyl-sn-glycero-3-phosphoglycerol (n-C16:1) transporter via facilitated diffusion (periplasm) | 2-Acyl-sn-glycero-3-phosphoglycerol (n-C16:1) [periplasm] => 2-Acyl-sn-glycero-3-phosphoglycerol (n-C16:1) [cytosol] | several | - | - | -
2AGPG180tipp: 2-Acyl-sn-glycero-3-phosphoglycerol (n-C18:0) transporter via facilitated diffusion (periplasm) | 2-Acyl-sn-glycero-3-phosphoglycerol (n-C18:0) [periplasm] => 2-Acyl-sn-glycero-3-phosphoglycerol (n-C18:0) [cytosol] | several | - | - | -
2AGPG181tipp: 2-Acyl-sn-glycero-3-phosphoglycerol (n-C18:1) transporter via facilitated diffusion (periplasm) | 2-Acyl-sn-glycero-3-phosphoglycerol (n-C18:1) [periplasm] => 2-Acyl-sn-glycero-3-phosphoglycerol (n-C18:1) [cytosol] | several | - | - | -
3_4DHBZ1t_pp: 3,4DHBZ1t LPAREN pp RPAREN | H+ [periplasm] + 3,4-Dihydroxybenzoate [periplasm] <=> H+ [cytosol] + 3,4-Dihydroxybenzoate [cytosol] | several | - | - | -
3HPPtpp: 3-hydroxypropionate transport via proton symport (periplasm) | 3-Hydroxypropanoate [cytosol] + H+ [cytosol] => 3-Hydroxypropanoate [periplasm] + H+ [periplasm] | several | - | - | -
3MBt2pp: H+/Isovalerate symport (periplasm) | H+ [periplasm] + 3-Methylbutanoic acid [periplasm] => H+ [cytosol] + 3-Methylbutanoic acid [cytosol] | several | - | WP_014233251.1 | -
3MBt4pp: Na+/Isovalerate symport (periplasm) | Sodium [periplasm] + 3-Methylbutanoic acid [periplasm] => Sodium [cytosol] + 3-Methylbutanoic acid [cytosol] | several | - | WP_014233251.1 | -
4HOXPACt2pp: 4 hydroxyphenylacetate transport in via proton symport periplasm | H+ [periplasm] + 4-Hydroxyphenylacetate [periplasm] => H+ [cytosol] + 4-Hydroxyphenylacetate [cytosol] | several | - | WP_065303285.1 | -
ACALDtpp: Acetaldehyde reversible transport (periplasm) | Acetaldehyde [periplasm] <=> Acetaldehyde [cytosol] | several | - | none (spontaneous) | -
ACGAptspp: N-Acetyl-D-glucosamine transport via PEP:Pyr PTS  (periplasm) | Phosphoenolpyruvate [cytosol] + N-Acetyl-D-glucosamine [periplasm] => N-Acetyl-D-glucosamine 6-phosphate [cytosol] + Pyruvate [cytosol] | several | - | (WP_005382043.1 and WP_065301794.1) or (WP_005382043.1 and WP_014231102.1 and WP_020335630.1) or (WP_005382043.1 and WP_014231135.1 and WP_065302075.1) or (WP_005382043.1 and WP_014231102.1 and WP_020335630.1 and WP_065302075.1) | -
PYRt2rpp: Pyruvate reversible transport via proton symport (periplasm) | H+ [periplasm] + Pyruvate [periplasm] <=> H+ [cytosol] + Pyruvate [cytosol] | several | - | WP_014233251.1 | -
ACMANAptspp: N-acetyl-D-mannosamine transport via PTS  (periplasm) | Phosphoenolpyruvate [cytosol] + N-Acetyl-D-mannosamine [periplasm] => N-Acetyl-D-mannosamine 6-phosphate [cytosol] + Pyruvate [cytosol] | several | - | WP_005382043.1 or (WP_005382043.1 and WP_065302075.1) | -
ACMUMptspp: N-acetylmuramate transport via PEP:Pyr PTS (periplasm) | Phosphoenolpyruvate [cytosol] + N-Acetylmuramate [periplasm] => N-acetylmuramate 6-phosphate [cytosol] + Pyruvate [cytosol] | several | - | WP_005382043.1 and WP_014231102.1 and WP_065302075.1 | -
ACSERtpp: O-Acetyl-L-serine export via facilitated transport | O-Acetyl-L-serine [cytosol] => O-Acetyl-L-serine [periplasm] | several | - | WP_014233480.1 or WP_020333755.1 or WP_065303294.1 | -
ACt2rpp: Acetate reversible transport via proton symport (periplasm) | Acetate [periplasm] + H+ [periplasm] <=> Acetate [cytosol] + H+ [cytosol] | several | - | WP_014233251.1 | -
ACt4pp: Na+/Acetate symport (periplasm) | Acetate [periplasm] + Sodium [periplasm] <=> Acetate [cytosol] + Sodium [cytosol] | several | - | WP_014233251.1 | -
ADEt2rpp: Adenine transport via proton symport (reversible) (periplasm) | Adenine [periplasm] + H+ [periplasm] <=> Adenine [cytosol] + H+ [cytosol] | several | - | WP_014230556.1 or WP_065302034.1 | -
ALAabcpp: L-alanine transport via ABC system (periplasm) | ATP [cytosol] + H2O [cytosol] + L-Alanine [periplasm] => ADP [cytosol] + L-Alanine [cytosol] + H+ [cytosol] + Phosphate [cytosol] | several | - | WP_065302539.1 or WP_065303244.1 or (WP_020334353.1 and WP_065303244.1) | -
ALAALAabcpp: D-alanyl-D-alanine (DalaDala) transport via ABC system (periplasm) | ATP [cytosol] + H2O [cytosol] + D-Alanyl-D-alanine [periplasm] => ADP [cytosol] + D-Alanyl-D-alanine [cytosol] + H+ [cytosol] + Phosphate [cytosol] | several | - | WP_065303860.1 or (WP_020335048.1 and WP_024372934.1) or (WP_020335048.1 and WP_065302933.1) or (WP_020335048.1 and WP_065303538.1) or (WP_020335048.1 and WP_065303860.1) or (WP_014230455.1 and WP_065302202.1 and WP_065303738.1) or (WP_020335048.1 and WP_024372934.1 and WP_065303538.1) or (WP_020335048.1 and WP_024372934.1 and WP_065303860.1) or (WP_020335048.1 and WP_065302933.1 and WP_065303538.1) or (WP_065296661.1 and WP_065302202.1 and WP_065303738.1) or (WP_014230572.1 and WP_065296661.1 and WP_065302202.1 and WP_065303738.1) or (WP_014231515.1 and WP_065296661.1 and WP_065302202.1 and WP_065303738.1) or (WP_014230455.1 and WP_014230456.1 and WP_020335048.1 and WP_065302202.1 and WP_065303738.1) or (WP_014230456.1 and WP_014230572.1 and WP_065296661.1 and WP_065302202.1 and WP_065303738.1) | -
ALAt4pp: L-alanine transport in via sodium symport (periplasm) | L-Alanine [periplasm] + Sodium [periplasm] => L-Alanine [cytosol] + Sodium [cytosol] | several | - | WP_014230840.1 | -
ALLTNt2rpp: Allantoin transport in via proton symport (periplasm) | Allantoin [periplasm] + H+ [periplasm] <=> Allantoin [cytosol] + H+ [cytosol] | several | - | WP_020333204.1 | -
ARBTptspp: Arbutin transport via PEP:Pyr PTS (periplasm) | Phosphoenolpyruvate [cytosol] + Arbutin [periplasm] => Arbutin 6-phosphate [cytosol] + Pyruvate [cytosol] | several | - | (WP_005382043.1 and WP_065302075.1) or (WP_005382043.1 and WP_065300778.1 and WP_065302075.1) or (WP_005382043.1 and WP_065302075.1 and WP_065303315.1) | -
ASCBptspp: L-ascorbate transport via PEP:Pyr PTS (periplasm) | Phosphoenolpyruvate [cytosol] + L-Ascorbate [periplasm] => L-ascorbate-6-phosphate [cytosol] + Pyruvate [cytosol] | several | - | WP_005382043.1 and WP_065302075.1 | -
ASO3t4pp: Arsenite transporter via sodium antiport (periplasm) | Arsenite [cytosol] + Sodium [periplasm] => Sodium [cytosol] + Arsenite [periplasm] | several | - | WP_065298268.1 | -
ASPabcpp: L-aspartate transport via ABC system (periplasm) | ATP [cytosol] + H2O [cytosol] + L-Aspartate [periplasm] => ADP [cytosol] + L-Aspartate [cytosol] + H+ [cytosol] + Phosphate [cytosol] | several | 3.6.3.21 | WP_065298547.1 or (WP_065298547.1 and WP_065303640.1) or (WP_014231906.1 and WP_014231907.1 and WP_020333315.1 and WP_020333316.1) | -
ASPt2_3pp: L-asparate transport via proton symport (3 H) (periplasm) | L-Aspartate [periplasm] + 3 H+ [periplasm] => L-Aspartate [cytosol] + 3 H+ [cytosol] | several | - | WP_014234181.1 or WP_065302973.1 | -
ASPt2pp: L-aspartate transport in via proton symport (periplasm) | L-Aspartate [periplasm] + H+ [periplasm] => L-Aspartate [cytosol] + H+ [cytosol] | several | - | WP_014232414.1 or WP_065303984.1 | -
BCT1_syn: Bicarbonate transport via ABC system (periplasm) | ATP [cytosol] + H2O [cytosol] + Bicarbonate [periplasm] => ADP [cytosol] + H+ [cytosol] + Bicarbonate [cytosol] + Phosphate [cytosol] | several | - | WP_065301984.1 and WP_065302649.1 | -
BUTSO3abcpp: Butanesulfonate transport via ABC system (periplasm) | ATP [cytosol] + H2O [cytosol] + Butanesulfonate [periplasm] => ADP [cytosol] + Butanesulfonate [cytosol] + H+ [cytosol] + Phosphate [cytosol] | several | - | WP_014235081.1 or WP_065301984.1 or WP_065302649.1 or WP_065303220.1 or (WP_014230894.1 and WP_014235081.1) or (WP_014235081.1 and WP_020335006.1) or (WP_020335112.1 and WP_065303220.1) or (WP_014230894.1 and WP_014235081.1 and WP_020335006.1) or (WP_014235081.1 and WP_020335006.1 and WP_041170517.1) | -
BUTt2rpp: Butyrate transport via proton symport, reversible (periplasm) | Butyrate (n-C4:0) [periplasm] + H+ [periplasm] <=> Butyrate (n-C4:0) [cytosol] + H+ [cytosol] | several | - | WP_014233251.1 | -
BUTt4pp: Butyrate transport via sodium symport (periplasm) | Butyrate (n-C4:0) [periplasm] + Sodium [periplasm] => Butyrate (n-C4:0) [cytosol] + Sodium [cytosol] | several | - | WP_014233251.1 | -
BZt1pp: Benzoate transport in via proton symport (periplasm) | H+ [periplasm] + Benzoate [periplasm] => H+ [cytosol] + Benzoate [cytosol] | several | - | WP_065303383.1 | -
CA2abcpp: Calcium transport via ABC system (periplasm) | ATP [cytosol] + H2O [cytosol] + Calcium [periplasm] => ADP [cytosol] + Calcium [cytosol] + H+ [cytosol] + Phosphate [cytosol] | several | 3.6.3.8 | WP_065303673.1 | -
CELBpts: Cellobiose transport via PEPPyr PTS | Phosphoenolpyruvate [cytosol] + Cellobiose [extracellular space] => Pyruvate [cytosol] + 6pgg c [cytosol] | several | - | - | -
CGLYabcpp: L-Cysteinylglycine (Cys-Gly) transport via ABC system (periplasm) | ATP [cytosol] + H2O [cytosol] + Cys-Gly [periplasm] => ADP [cytosol] + Cys-Gly [cytosol] + H+ [cytosol] + Phosphate [cytosol] | several | - | (WP_014230455.1 and WP_065302202.1 and WP_065303738.1) or (WP_065296661.1 and WP_065302202.1 and WP_065303738.1) or (WP_014230572.1 and WP_065296661.1 and WP_065302202.1 and WP_065303738.1) or (WP_014231515.1 and WP_065296661.1 and WP_065302202.1 and WP_065303738.1) or (WP_014230455.1 and WP_014230456.1 and WP_020335048.1 and WP_065302202.1 and WP_065303738.1) or (WP_014230456.1 and WP_014230572.1 and WP_065296661.1 and WP_065302202.1 and WP_065303738.1) | -
CHLt2pp: Choline transport via proton symport (periplasm) | Choline [periplasm] + H+ [periplasm] => Choline [cytosol] + H+ [cytosol] | several | - | WP_065302519.1 or WP_065303819.1 | -
CHTBSptspp: Chitobiose transport via PEP:Pyr PTS (periplasm) | Phosphoenolpyruvate [cytosol] + N,N'-diacetylchitobiose [periplasm] => Diacetylchitobiose-6-phosphate [cytosol] + Pyruvate [cytosol] | several | - | WP_065302075.1 | -
CITt_kt: CITt kt | Citrate [periplasm] + H+ [periplasm] => Citrate [cytosol] + H+ [cytosol] | several | - | WP_014230952.1 | -
CO2tpp: CO2 transporter via diffusion (periplasm) | CO2 [periplasm] <=> CO2 [cytosol] | several | - | none (spontaneous) | -
CRESt2ipp: P-cresol transport out via proton antiport (periplasm) | P-Cresol [cytosol] + H+ [periplasm] => H+ [cytosol] + P-Cresol [periplasm] | several | - | - | -
CRNabcpp: L-carnitine transport via ABC system (periplasm) | ATP [cytosol] + H2O [cytosol] + L-Carnitine [periplasm] => ADP [cytosol] + L-Carnitine [cytosol] + H+ [cytosol] + Phosphate [cytosol] | several | - | (WP_014233073.1 and WP_065302444.1) or (WP_065302444.1 and WP_065302445.1) or (WP_014233073.1 and WP_065302444.1 and WP_065302445.1) or (WP_065302444.1 and WP_065302445.1 and WP_065303768.1) | -
CRNt2rpp: L-carnitine outward transport (H+ antiport) | L-Carnitine [periplasm] + H+ [periplasm] <=> L-Carnitine [cytosol] + H+ [cytosol] | several | - | - | -
CRNDabcpp: D-carnitine transport via ABC system (periplasm) | ATP [cytosol] + H2O [cytosol] + D-Carnitine [periplasm] => ADP [cytosol] + D-Carnitine [cytosol] + H+ [cytosol] + Phosphate [cytosol] | several | - | (WP_014233073.1 and WP_065302444.1) or (WP_065302444.1 and WP_065302445.1) or (WP_014233073.1 and WP_065302444.1 and WP_065302445.1) or (WP_065302444.1 and WP_065302445.1 and WP_065303768.1) | -
CRNDt2rpp: D-carnitine outward transport (H+ antiport) | D-Carnitine [periplasm] + H+ [periplasm] <=> D-Carnitine [cytosol] + H+ [cytosol] | several | - | - | -
CRNt7pp: Carnitine/butyrobetaine antiporter (periplasm) | Gamma-butyrobetaine [cytosol] + L-Carnitine [periplasm] => L-Carnitine [cytosol] + Gamma-butyrobetaine [periplasm] | several | - | - | -
CTBTabcpp: Crotonobetaine transport via ABC system (periplasm) | ATP [cytosol] + H2O [cytosol] + Crotonobetaine [periplasm] => ADP [cytosol] + Crotonobetaine [cytosol] + H+ [cytosol] + Phosphate [cytosol] | several | - | (WP_014233073.1 and WP_065302444.1) or (WP_065302444.1 and WP_065302445.1) or (WP_014233073.1 and WP_065302444.1 and WP_065302445.1) or (WP_065302444.1 and WP_065302445.1 and WP_065303768.1) | -
CTBTt2rpp: Cronobetaine outward transport (H+ antiport) | Crotonobetaine [periplasm] + H+ [periplasm] <=> Crotonobetaine [cytosol] + H+ [cytosol] | several | - | - | -
CUabcpp: Copper transport via ABC system (periplasm) | ATP [cytosol] + H2O [cytosol] + Cu2+ [periplasm] => ADP [cytosol] + Cu2+ [cytosol] + H+ [cytosol] + Phosphate [cytosol] | several | 3.6.3.4 | WP_020335937.1 | -
DALAt2pp: D-alanine transport in via proton symport (periplasm) | D-Alanine [periplasm] + H+ [periplasm] => D-Alanine [cytosol] + H+ [cytosol] | several | - | - | -
D_LACt2pp: D-lactate transport via proton symport (periplasm) | H+ [periplasm] + D-Lactate [periplasm] <=> H+ [cytosol] + D-Lactate [cytosol] | several | - | WP_065302102.1 | -
DRIBtpp: Deoxy D ribose transport via proton symport periplasm | H+ [periplasm] + Deoxyribose [periplasm] <=> H+ [cytosol] + Deoxyribose [cytosol] | several | - | - | -
ETHSO3abcpp: Ethanesulfonate transport via ABC system (periplasm) | ATP [cytosol] + H2O [cytosol] + Ethanesulfonate [periplasm] => ADP [cytosol] + Ethanesulfonate [cytosol] + H+ [cytosol] + Phosphate [cytosol] | several | - | WP_065301984.1 or WP_065302649.1 or WP_065303220.1 or (WP_020334178.1 and WP_065303220.1) or (WP_020335112.1 and WP_065303220.1) or (WP_014235081.1 and WP_020335006.1 and WP_041170517.1) | -
ETOHtrpp: Ethanol reversible transport via diffusion (periplasm) | Ethanol [periplasm] <=> Ethanol [cytosol] | several | - | none (spontaneous) | -
FALDtpp: Formaldehyde transport via diffusion (periplasm) | Formaldehyde [periplasm] <=> Formaldehyde [cytosol] | several | - | none (spontaneous) | -
FE3Gabcpp: Iron (III) transport via ABC system (GTP) (periplasm) | GTP [cytosol] + H2O [cytosol] + Fe3+ [periplasm] => Fe3+ [cytosol] + GDP [cytosol] + H+ [cytosol] + Phosphate [cytosol] | several | - | WP_014231060.1 | -
FEENTER2tpp: Enterochelin transport2 via ABC system periplasm | ATP [cytosol] + Enterochelin [cytosol] + H2O [cytosol] => ADP [cytosol] + H+ [cytosol] + Phosphate [cytosol] + Enterochelin [periplasm] | several | - | WP_065303173.1 | -
FOAMtrpp: Formamide transport | Formamide [cytosol] <=> Formamide [periplasm] | several | - | - | -
FRUpts2pp: Fructose transport via PEP:Pyr PTS (f6p generating) (periplasm) | Phosphoenolpyruvate [cytosol] + D-Fructose [periplasm] => D-Fructose 6-phosphate [cytosol] + Pyruvate [cytosol] | several | - | WP_005382043.1 or (WP_005382043.1 and WP_065302075.1) | -
FRUptspp: D-fructose transport via PEP:Pyr PTS (periplasm) | Phosphoenolpyruvate [cytosol] + D-Fructose [periplasm] => D-Fructose 1-phosphate [cytosol] + Pyruvate [cytosol] | several | - | (WP_005382043.1 and WP_065302075.1 and WP_065303647.1) or (WP_005382043.1 and WP_065303645.1 and WP_065303647.1) or (WP_005382043.1 and WP_065302075.1 and WP_065303645.1 and WP_065303647.1) | -
FRUURt2rpp: D-fructuronate transport via proton symport, reversible (periplasm) | D-Fructuronate [periplasm] + H+ [periplasm] <=> D-Fructuronate [cytosol] + H+ [cytosol] | several | - | WP_020333928.1 | -
FUCtpp: L-fucose transport via proton symport (periplasm) | L-Fucose [periplasm] + H+ [periplasm] <=> L-Fucose [cytosol] + H+ [cytosol] | several | - | - | -
FUMt2_3pp: Fumarate transport via proton symport (3 H) (periplasm) | Fumarate [periplasm] + 3 H+ [periplasm] => Fumarate [cytosol] + 3 H+ [cytosol] | several | - | WP_014234181.1 or WP_020334755.1 or WP_065302973.1 | -
SUCFUMtpp: Succinate:fumarate antiporter (periplasm) | Succinate [cytosol] + Fumarate [periplasm] <=> Fumarate [cytosol] + Succinate [periplasm] | several | - | WP_014234181.1 or WP_020334755.1 or WP_065302973.1 | -
SUCCt2_3pp: Succintate transport via proton symport (3 H) (periplasm) | 3 H+ [periplasm] + Succinate [periplasm] => 3 H+ [cytosol] + Succinate [cytosol] | several | - | WP_014234181.1 or WP_065302973.1 | -
G3PCabcpp: Sn-glycerol-3-phosphocholine transport via ABC system (periplasm) | ATP [cytosol] + H2O [cytosol] + Sn-Glycero-3-phosphocholine [periplasm] => ADP [cytosol] + Sn-Glycero-3-phosphocholine [cytosol] + H+ [cytosol] + Phosphate [cytosol] | several | - | WP_065303744.1 | -
G3PEabcpp: Sn-glycerol-3-phosphoethanolamine transport via ABC system (periplasm) | ATP [cytosol] + H2O [cytosol] + Sn-Glycero-3-phosphoethanolamine [periplasm] => ADP [cytosol] + Sn-Glycero-3-phosphoethanolamine [cytosol] + H+ [cytosol] + Phosphate [cytosol] | several | - | WP_065303744.1 | -
G3PGabcpp: Sn-glycerol-3-phosphoglycerol transport via ABC system (periplasm) | ATP [cytosol] + H2O [cytosol] + Glycerophosphoglycerol [periplasm] => ADP [cytosol] + Glycerophosphoglycerol [cytosol] + H+ [cytosol] + Phosphate [cytosol] | several | - | WP_065303744.1 | -
G3PIabcpp: Sn-glycerol-3-phosphoethanolamine transport via ABC system (periplasm) | ATP [cytosol] + H2O [cytosol] + Sn-Glycero-3-phospho-1-inositol [periplasm] => ADP [cytosol] + Sn-Glycero-3-phospho-1-inositol [cytosol] + H+ [cytosol] + Phosphate [cytosol] | several | - | WP_065303744.1 | -
G3PSabcpp: Sn-glycerol-3-phosphoserine transport via ABC system (periplasm) | ATP [cytosol] + H2O [cytosol] + Glycerophosphoserine [periplasm] => ADP [cytosol] + Glycerophosphoserine [cytosol] + H+ [cytosol] + Phosphate [cytosol] | several | - | WP_065303744.1 | -
GALabcpp: D-galactose transport via ABC system (periplasm) | ATP [cytosol] + H2O [cytosol] + D-Galactose [periplasm] => ADP [cytosol] + D-Galactose [cytosol] + H+ [cytosol] + Phosphate [cytosol] | several | 3.6.3.17 | WP_014231883.1 | -
GALTptspp: Galactitol transport via PEP:Pyr PTS (periplasm) | Phosphoenolpyruvate [cytosol] + Galactitol [periplasm] => Galactitol 1-phosphate [cytosol] + Pyruvate [cytosol] | several | - | WP_005382043.1 and WP_065302075.1 | -
GALURt2rpp: D-galacturonate transport via proton symport, reversible (periplasm) | D-Galacturonate [periplasm] + H+ [periplasm] <=> D-Galacturonate [cytosol] + H+ [cytosol] | several | - | WP_065303046.1 | -
GAMptspp: D-glucosamine transport via PEP:Pyr PTS (periplasm) | Phosphoenolpyruvate [cytosol] + D-Glucosamine [periplasm] => D-Glucosamine 6-phosphate [cytosol] + Pyruvate [cytosol] | several | - | WP_005382043.1 or (WP_005382043.1 and WP_065302075.1) | -
GLCabcpp: D-glucose transport via ABC system (periplasm) | ATP [cytosol] + H2O [cytosol] + D-Glucose [periplasm] => ADP [cytosol] + D-Glucose [cytosol] + H+ [cytosol] + Phosphate [cytosol] | several | 3.6.3.17 | WP_014231208.1 and WP_014231209.1 and WP_014231210.1 and WP_065302110.1 | -
GLCNt2rpp: D-gluconate transport via proton symport, reversible (periplasm) | D-Gluconate [periplasm] + H+ [periplasm] <=> D-Gluconate [cytosol] + H+ [cytosol] | several | - | WP_014230461.1 or WP_014233495.1 or WP_020333747.1 or WP_020333928.1 | -
GLCptspp: D-glucose transport via PEP:Pyr PTS (periplasm) | Phosphoenolpyruvate [cytosol] + D-Glucose [periplasm] => D-Glucose 6-phosphate [cytosol] + Pyruvate [cytosol] | several | - | WP_005382043.1 or (WP_005382043.1 and WP_014231102.1) or (WP_005382043.1 and WP_065302075.1) or (WP_005382043.1 and WP_014231102.1 and WP_020335630.1) or (WP_005382043.1 and WP_014231102.1 and WP_065302075.1) or (WP_005382043.1 and WP_014231102.1 and WP_020333479.1 and WP_065302075.1) or (WP_005382043.1 and WP_014231102.1 and WP_020335630.1 and WP_065302075.1) | -
GLCURt2rpp: D-glucuronate transport via proton symport, reversible (periplasm) | D-Glucuronate [periplasm] + H+ [periplasm] <=> D-Glucuronate [cytosol] + H+ [cytosol] | several | - | WP_065303046.1 | -
GLNabcpp: L-glutamine transport via ABC system (periplasm) | ATP [cytosol] + H2O [cytosol] + L-Glutamine [periplasm] => ADP [cytosol] + L-Glutamine [cytosol] + H+ [cytosol] + Phosphate [cytosol] | several | 3.6.3.21 | WP_065302539.1 or (WP_065303117.1 and WP_065303536.1) or (WP_014232571.1 and WP_024373041.1 and WP_024373042.1) or (WP_024373041.1 and WP_024373042.1 and WP_065303968.1) | -
GLUabcpp: L-glutamate transport via ABC system (periplasm) | ATP [cytosol] + H2O [cytosol] + L-Glutamate [periplasm] => ADP [cytosol] + L-Glutamate [cytosol] + H+ [cytosol] + Phosphate [cytosol] | several | 3.6.3.21 | WP_065298547.1 or (WP_065298547.1 and WP_065303640.1) or (WP_014231906.1 and WP_014231907.1 and WP_020333315.1 and WP_020333316.1) | -
GLUt2rpp: L-glutamate transport via proton symport, reversible (periplasm) | L-Glutamate [periplasm] + H+ [periplasm] <=> L-Glutamate [cytosol] + H+ [cytosol] | several | - | WP_014232414.1 or WP_065303984.1 or (WP_014232367.1 and WP_014232368.1) | -
GLUt4pp: Na+/glutamate symport (periplasm) | L-Glutamate [periplasm] + Sodium [periplasm] => L-Glutamate [cytosol] + Sodium [cytosol] | several | - | WP_065297988.1 | -
GLYALDtpp: Glyceraldehyde facilitated diffusion (periplasm) | D-Glyceraldehyde [periplasm] <=> D-Glyceraldehyde [cytosol] | several | - | WP_065297295.1 | -
GLYBabcpp: Glycine betaine transport via ABC system (periplasm) | ATP [cytosol] + H2O [cytosol] + Glycine betaine [periplasm] => ADP [cytosol] + Glycine betaine [cytosol] + H+ [cytosol] + Phosphate [cytosol] | several | - | WP_014233985.1 and WP_020333795.1 and WP_024372589.1 | -
GLYC2Pabcpp: Sn-Glycerol 2-phosphate transport via ABC system (periplasm) | ATP [cytosol] + H2O [cytosol] + Glycerol 2-phosphate [periplasm] => ADP [cytosol] + Glycerol 2-phosphate [cytosol] + H+ [cytosol] + Phosphate [cytosol] | several | - | WP_065303744.1 | -
GLYC3Pabcpp: Sn-Glycerol 3-phosphate transport via ABC system (periplasm) | ATP [cytosol] + H2O [cytosol] + Glycerol 3-phosphate [periplasm] => ADP [cytosol] + Glycerol 3-phosphate [cytosol] + H+ [cytosol] + Phosphate [cytosol] | several | 3.6.3.20 | WP_065303744.1 | -
GLYC3Pt6pp: Glycerol-3-phosphate : phosphate antiporter (periplasm) | Phosphate [cytosol] + Glycerol 3-phosphate [periplasm] => Glycerol 3-phosphate [cytosol] + Phosphate [periplasm] | several | - | WP_020334317.1 | -
GLYCLTt2rpp: Glycolate transport via proton symport, reversible (periplasm) | Glycolate [periplasm] + H+ [periplasm] <=> Glycolate [cytosol] + H+ [cytosol] | several | - | WP_065302102.1 | -
GLYCtpp: Glycerol transport via channel (periplasm) | Glycerol [cytosol] <=> Glycerol [periplasm] | several | - | WP_065297295.1 (can also be spontaneous) | -
GLYt4pp: Glycine transport in via sodium symport (periplasm) | Glycine [periplasm] + Sodium [periplasm] => Glycine [cytosol] + Sodium [cytosol] | several | - | WP_014230840.1 | -
GUAt2pp: Guanine transport in via proton symport (periplasm) | Guanine [periplasm] + H+ [periplasm] => Guanine [cytosol] + H+ [cytosol] | several | - | WP_014230556.1 | -
GUAtpp: Guanine transport via diffusion (periplasm) | Guanine [periplasm] <=> Guanine [cytosol] | several | - | WP_065303302.1 | -
H2CO3_NAt_syn: Bicarbonate transport (Na/HCO3 cotransport periplasme) | Sodium [periplasm] + Bicarbonate [periplasm] => Bicarbonate [cytosol] + Sodium [cytosol] | several | - | WP_014232940.1 | -
H2Otpp: H2O transport via diffusion (periplasm) | H2O [periplasm] <=> H2O [cytosol] | several | - | WP_014232594.1 (can also be spontaneous) | -
H2St1pp: H2s transport (periplasm) | Hydrogen sulfide [cytosol] => Hydrogen sulfide [periplasm] | several | - | none (spontaneous) | -
H2tpp: Hydrogen transport diffusion (periplasm) | H2 [periplasm] <=> H2 [cytosol] | several | - | none (spontaneous) | -
HCINNMt2rpp: 3-hydroxycinnamic acid transport via proton symport, reversible (periplasm) | 3-hydroxycinnamic acid [periplasm] + H+ [periplasm] <=> 3-hydroxycinnamic acid [cytosol] + H+ [cytosol] | several | - | - | -
HISabcpp: L-histidine transport via ABC system (periplasm) | ATP [cytosol] + H2O [cytosol] + L-Histidine [periplasm] => ADP [cytosol] + H+ [cytosol] + L-Histidine [cytosol] + Phosphate [cytosol] | several | 3.6.3.21 | WP_065302539.1 or (WP_014231302.1 and WP_065303695.1) or (WP_065303117.1 and WP_065303536.1) or (WP_014231302.1 and WP_065302145.1 and WP_065303695.1) or (WP_014231906.1 and WP_014231907.1 and WP_020333315.1 and WP_020333316.1) | -
HOMt2pp: L-homoserineserine efflux via proton symport | L-Homoserine [cytosol] + H+ [periplasm] => H+ [cytosol] + L-Homoserine [periplasm] | several | - | WP_014233326.1 or WP_065302751.1 | -
HPPPNt2rpp: 3-(3-hydroxyphenyl)propionate transport via proton symport, reversible (periplasm) | 3-(3-hydroxy-phenyl)propionate [periplasm] + H+ [periplasm] <=> 3-(3-hydroxy-phenyl)propionate [cytosol] + H+ [cytosol] | several | - | - | -
ICITt_kt: ICITt kt | H+ [periplasm] + Isocitrate [periplasm] <=> H+ [cytosol] + Isocitrate [cytosol] | several | - | WP_014230952.1 | -
ILEabcpp: L-isoleucine transport via ABC system (periplasm) | ATP [cytosol] + H2O [cytosol] + L-Isoleucine [periplasm] => ADP [cytosol] + H+ [cytosol] + L-Isoleucine [cytosol] + Phosphate [cytosol] | several | - | WP_065303244.1 or WP_065303439.1 or (WP_020334353.1 and WP_065303244.1) or (WP_014233946.1 and WP_020334353.1 and WP_065302649.1) or (WP_014231906.1 and WP_014231907.1 and WP_020333315.1 and WP_020333316.1) or (WP_014233946.1 and WP_065302539.1 and WP_065303244.1 and WP_065303439.1) or (WP_020334353.1 and WP_065303244.1 and WP_065303439.1 and WP_065304004.1) | -
ILEt2rpp: L-isoleucine reversible transport via proton symport (periplasm) | H+ [periplasm] + L-Isoleucine [periplasm] <=> H+ [cytosol] + L-Isoleucine [cytosol] | several | - | WP_014230844.1 | -
INOSTt4pp: Na+/myo-inositol symporter (periplasm) | Myo-Inositol [periplasm] + Sodium [periplasm] => Myo-Inositol [cytosol] + Sodium [cytosol] | several | - | WP_065303679.1 | -
ISETACabcpp: Isethionate transport via ABC system (periplasm) | ATP [cytosol] + H2O [cytosol] + Isethionic acid [periplasm] => ADP [cytosol] + H+ [cytosol] + Isethionic acid [cytosol] + Phosphate [cytosol] | several | - | WP_014235081.1 or WP_065301984.1 or WP_065302649.1 or WP_065303220.1 or (WP_014230894.1 and WP_014235081.1) or (WP_014235081.1 and WP_020335006.1) or (WP_020334178.1 and WP_065303220.1) or (WP_020335112.1 and WP_065303220.1) or (WP_014230894.1 and WP_014235081.1 and WP_020335006.1) or (WP_014235081.1 and WP_020335006.1 and WP_041170517.1) | -
K2L4Aabcpp: KDO(2)-lipid IV A transport via ABC system (periplasm) | ATP [cytosol] + H2O [cytosol] + KDO(2)-lipid IV(A) [cytosol] => ADP [cytosol] + H+ [cytosol] + Phosphate [cytosol] + KDO(2)-lipid IV(A) [periplasm] | several | - | WP_014231288.1 or WP_065303904.1 | -
LALADGLUtpp: L-alanyl-D-glutamate transport in via proton symport (periplasm) | L-alanine-D-glutamate [periplasm] + H+ [periplasm] => L-alanine-D-glutamate [cytosol] + H+ [cytosol] | several | - | WP_014231129.1 | -
LALALGLUtpp: L-alanyl-L-glutamate transport in via proton symport (periplasm) | L-alanine-L-glutamate [periplasm] + H+ [periplasm] => L-alanine-L-glutamate [cytosol] + H+ [cytosol] | several | - | WP_014231129.1 | -
LCTSt3ipp: Lactose transport via proton aniport (periplasm) | Lactose [cytosol] + H+ [periplasm] => H+ [cytosol] + Lactose [periplasm] | several | - | WP_065303293.1 | -
LCYSTabcpp: L-cysteate transport via ABC system (periplasm) | ATP [cytosol] + H2O [cytosol] + L-Cysteate [periplasm] => ADP [cytosol] + H+ [cytosol] + Phosphate [cytosol] + L-Cysteate [cytosol] | several | - | WP_065301984.1 | -
LEUabcpp: L-leucine transport via ABC system (periplasm) | ATP [cytosol] + H2O [cytosol] + L-Leucine [periplasm] => ADP [cytosol] + H+ [cytosol] + L-Leucine [cytosol] + Phosphate [cytosol] | several | - | WP_065302539.1 or WP_065303244.1 or WP_065303439.1 or (WP_020334353.1 and WP_065303244.1) or (WP_014233946.1 and WP_020334353.1 and WP_065302649.1) or (WP_014231906.1 and WP_014231907.1 and WP_020333315.1 and WP_020333316.1) or (WP_014233946.1 and WP_065302539.1 and WP_065303244.1 and WP_065303439.1) or (WP_020334353.1 and WP_065303244.1 and WP_065303439.1 and WP_065304004.1) | -
LEUt2rpp: L-leucine reversible transport via proton symport (periplasm) | H+ [periplasm] + L-Leucine [periplasm] <=> H+ [cytosol] + L-Leucine [cytosol] | several | - | WP_014230844.1 | -
L_LACt2rpp: L-lactate reversible transport via proton symport (periplasm) | H+ [periplasm] + L-Lactate [periplasm] <=> H+ [cytosol] + L-Lactate [cytosol] | several | - | WP_065302102.1 | -
LYXt2pp: L-Lyxose transport via proton symport (periplasm) | H+ [periplasm] + L-Lyxose [periplasm] => H+ [cytosol] + L-Lyxose [cytosol] | several | - | - | -
MALt2_3pp: Malate transport via proton symport (3 H) (periplasm) | 3 H+ [periplasm] + L-Malate [periplasm] => 3 H+ [cytosol] + L-Malate [cytosol] | several | - | WP_014234181.1 or WP_065302973.1 | -
MALTabcpp: Maltose transport via ABC system (periplasm) | ATP [cytosol] + H2O [cytosol] + Maltose [periplasm] => ADP [cytosol] + H+ [cytosol] + Maltose [cytosol] + Phosphate [cytosol] | several | 3.6.3.19 | (WP_014234864.1 and WP_065303927.1) or (WP_014234862.1 and WP_014234863.1 and WP_014234864.1 and WP_065303927.1) | -
MALTHXabcpp: Maltohexaose transport via ABC system (periplasm) | ATP [cytosol] + H2O [cytosol] + Maltohexaose [periplasm] => ADP [cytosol] + H+ [cytosol] + Maltohexaose [cytosol] + Phosphate [cytosol] | several | - | (WP_014234864.1 and WP_065303927.1) or (WP_014234862.1 and WP_014234863.1 and WP_014234864.1 and WP_065303927.1) | -
MALTPTabcpp: Maltopentaose transport via ABC system (periplasm) | ATP [cytosol] + H2O [cytosol] + Maltopentaose [periplasm] => ADP [cytosol] + H+ [cytosol] + Maltopentaose [cytosol] + Phosphate [cytosol] | several | - | (WP_014234864.1 and WP_065303927.1) or (WP_014234862.1 and WP_014234863.1 and WP_014234864.1 and WP_065303927.1) | -
MALTptspp: Maltose transport via PEP:Pyr PTS (periplasm) | Phosphoenolpyruvate [cytosol] + Maltose [periplasm] => Maltose 6'-phosphate [cytosol] + Pyruvate [cytosol] | several | - | (WP_005382043.1 and WP_014231102.1) or (WP_005382043.1 and WP_014231102.1 and WP_065302075.1) or (WP_005382043.1 and WP_014231102.1 and WP_020333479.1 and WP_065302075.1) | -
MALTTRabcpp: Maltotriose transport via ABC system (periplasm) | ATP [cytosol] + H2O [cytosol] + Maltotriose [periplasm] => ADP [cytosol] + H+ [cytosol] + Maltotriose [cytosol] + Phosphate [cytosol] | several | 3.6.3 | (WP_014234864.1 and WP_065303927.1) or (WP_014234862.1 and WP_014234863.1 and WP_014234864.1 and WP_065303927.1) | -
MALTTTRabcpp: Maltotetraose transport via ABC system (periplasm) | ATP [cytosol] + H2O [cytosol] + Maltotetraose [periplasm] => ADP [cytosol] + H+ [cytosol] + Maltotetraose [cytosol] + Phosphate [cytosol] | several | 3.6.3 | (WP_014234864.1 and WP_065303927.1) or (WP_014234862.1 and WP_014234863.1 and WP_014234864.1 and WP_065303927.1) | -